A KEGG organism pathway
Organism: Paraburkholderia sabiae (Prokaryotes > Bacteria > Betaproteobacteria > Paraburkholderia) (part 2 of 11)
The steps and any description are KEGG's general ones. This genome's genes are matched to them by orthology.

Reaction sequence 6
Step 2: 5-Phosphoribosylamine <=> 5'-Phosphoribosylglycinamide. ATP + 5-Phosphoribosylamine + Glycine <=> ADP + Orthophosphate + 5'-Phosphoribosylglycinamide (R04144, EC 6.3.4.13). Catalysed by phosphoribosylamine---glycine ligase: purD (QEN71_24395).
Step 3: 5'-Phosphoribosylglycinamide <=> 5'-Phosphoribosyl-N-formylglycinamide. 10-Formyltetrahydrofolate + 5'-Phosphoribosylglycinamide <=> Tetrahydrofolate + 5'-Phosphoribosyl-N-formylglycinamide (R04325, EC 2.1.2.2). Catalysed by phosphoribosylglycinamide formyltransferase 1: purN (QEN71_03040). Alternatively: Formate + ATP + 5'-Phosphoribosylglycinamide <=> ADP + Orthophosphate + 5'-Phosphoribosyl-N-formylglycinamide (R06974, EC 6.3.1.21). Catalysed by phosphoribosylglycinamide formyltransferase 2: purT (QEN71_24505).
Step 4: 5'-Phosphoribosyl-N-formylglycinamide <=> 2-(Formamido)-N1-(5'-phosphoribosyl)acetamidine. ATP + 5'-Phosphoribosyl-N-formylglycinamide + L-Glutamine + H2O <=> ADP + Orthophosphate + 2-(Formamido)-N1-(5'-phosphoribosyl)acetamidine + L-Glutamate (R04463, EC 6.3.5.3). Catalysed by phosphoribosylformylglycinamidine synthase: purL (QEN71_21915).
Step 5: 2-(Formamido)-N1-(5'-phosphoribosyl)acetamidine <=> Aminoimidazole ribotide. ATP + 2-(Formamido)-N1-(5'-phosphoribosyl)acetamidine <=> ADP + Orthophosphate + Aminoimidazole ribotide (R04208, EC 6.3.3.1). Catalysed by phosphoribosylformylglycinamidine cyclo-ligase: purM (QEN71_26440).
Step 6: Aminoimidazole ribotide <=> 5-Carboxyamino-1-(5-phospho-D-ribosyl)imidazole. ATP + Aminoimidazole ribotide + HCO3- <=> ADP + Orthophosphate + 5-Carboxyamino-1-(5-phospho-D-ribosyl)imidazole (R07404, EC 6.3.4.18). Catalysed by 5-(carboxyamino)imidazole ribonucleotide synthase: QEN71_02450.
Step 7: 5-Carboxyamino-1-(5-phospho-D-ribosyl)imidazole <=> 1-(5-Phospho-D-ribosyl)-5-amino-4-imidazolecarboxylate (R07405, EC 5.4.99.18). Catalysed by 5-(carboxyamino)imidazole ribonucleotide mutase: purE (QEN71_02445).
Step 8: 1-(5-Phospho-D-ribosyl)-5-amino-4-imidazolecarboxylate <=> 1-(5'-Phosphoribosyl)-5-amino-4-(N-succinocarboxamide)-imidazole. ATP + 1-(5-Phospho-D-ribosyl)-5-amino-4-imidazolecarboxylate + L-Aspartate <=> ADP + Orthophosphate + 1-(5'-Phosphoribosyl)-5-amino-4-(N-succinocarboxamide)-imidazole (R04591, EC 6.3.2.6). Catalysed by phosphoribosylaminoimidazole-succinocarboxamide synthase: QEN71_02440.
Step 9: 1-(5'-Phosphoribosyl)-5-amino-4-(N-succinocarboxamide)-imidazole <=> 1-(5'-Phosphoribosyl)-5-amino-4-imidazolecarboxamide. 1-(5'-Phosphoribosyl)-5-amino-4-(N-succinocarboxamide)-imidazole <=> Fumarate + 1-(5'-Phosphoribosyl)-5-amino-4-imidazolecarboxamide (R04559, EC 4.3.2.2). Catalysed by adenylosuccinate lyase: purB (QEN71_26895).
Step 10: 1-(5'-Phosphoribosyl)-5-amino-4-imidazolecarboxamide <=> 1-(5'-Phosphoribosyl)-5-formamido-4-imidazolecarboxamide. 10-Formyltetrahydrofolate + 1-(5'-Phosphoribosyl)-5-amino-4-imidazolecarboxamide <=> Tetrahydrofolate + 1-(5'-Phosphoribosyl)-5-formamido-4-imidazolecarboxamide (R04560, EC 2.1.2.3). Catalysed by phosphoribosylaminoimidazolecarboxamide formyltransferase / IMP cyclohydrolase: purH (QEN71_26775).
Step 11: 1-(5'-Phosphoribosyl)-5-formamido-4-imidazolecarboxamide <=> IMP. IMP + H2O <=> 1-(5'-Phosphoribosyl)-5-formamido-4-imidazolecarboxamide (R01127, EC 3.5.4.10). Catalysed by phosphoribosylaminoimidazolecarboxamide formyltransferase / IMP cyclohydrolase: purH.

Reaction sequence 7
Step 1: beta-D-Glucose 6-phosphate <=> D-Glucono-1,5-lactone 6-phosphate. beta-D-Glucose 6-phosphate + NADP+ <=> D-Glucono-1,5-lactone 6-phosphate + NADPH + H+ (R02736, EC 1.1.1.363, 1.1.1.49). Catalysed by glucose-6-phosphate 1-dehydrogenase: zwf (QEN71_03330), zwf (QEN71_08005), zwf (QEN71_25970). Alternatively: beta-D-Glucose 6-phosphate + NAD+ <=> D-Glucono-1,5-lactone 6-phosphate + NADH + H+ (R10907, EC 1.1.1.363). Catalysed by glucose-6-phosphate 1-dehydrogenase: zwf.
Step 2: D-Glucono-1,5-lactone 6-phosphate <=> 6-Phospho-D-gluconate. D-Glucono-1,5-lactone 6-phosphate + H2O <=> 6-Phospho-D-gluconate (R02035, EC 3.1.1.31). Catalysed by 6-phosphogluconolactonase: pgl (QEN71_03325); 6-phosphogluconolactonase: QEN71_24520, QEN71_32495, QEN71_33575, QEN71_39655, QEN71_41380.
Step 3: 6-Phospho-D-gluconate <=> D-Ribulose 5-phosphate. 6-Phospho-D-gluconate + NADP+ <=> D-Ribulose 5-phosphate + CO2 + NADPH + H+ (R01528, EC 1.1.1.44). Catalysed by 6-phosphogluconate dehydrogenase: gnd (QEN71_11535), gndA (QEN71_20520). Alternatively: 6-Phospho-D-gluconate + NAD+ <=> D-Ribulose 5-phosphate + CO2 + NADH + H+ (R10221, EC 1.1.1.343). Catalysed by 6-phosphogluconate dehydrogenase: gnd, gndA.
Step 4: D-Ribulose 5-phosphate <=> D-Xylulose 5-phosphate. Reaction R01529 (rpe), as in step 13 of reaction sequence 4.
Step 5: From the product of step 3: D-Ribulose 5-phosphate <=> D-Ribose 5-phosphate. Reaction R01056 (rpiA), as in step 12 of reaction sequence 4.
Step 6: D-Ribose 5-phosphate + D-Xylulose 5-phosphate <=> Sedoheptulose 7-phosphate + D-Glyceraldehyde 3-phosphate. Reaction R01641 (tkt, QEN71_11590, QEN71_11595), as in step 11 of reaction sequence 4.
Step 7: Sedoheptulose 7-phosphate + D-Glyceraldehyde 3-phosphate <=> D-Erythrose 4-phosphate + D-Fructose 6-phosphate. Reaction R08575 (tal), as in step 9 of reaction sequence 4.
Step 8: D-Erythrose 4-phosphate + D-Xylulose 5-phosphate <=> D-Fructose 6-phosphate + D-Glyceraldehyde 3-phosphate. Reaction R01067 (tkt, QEN71_11590, QEN71_11595), as in step 7 of reaction sequence 4.
Step 9: D-Fructose 6-phosphate <=> alpha-D-Glucose 6-phosphate. alpha-D-Glucose 6-phosphate <=> D-Fructose 6-phosphate (R13199, EC 5.3.1.9). Catalysed by glucose-6-phosphate isomerase: pgi (QEN71_21930).
Step 10: alpha-D-Glucose 6-phosphate <=> beta-D-Glucose 6-phosphate (R02739, EC 5.3.1.9). Catalysed by glucose-6-phosphate isomerase: pgi.

Reaction sequence 8
Step 1: Pyruvate <=> (S)-2-Acetolactate. (S)-2-Acetolactate + CO2 <=> 2 Pyruvate (R00226, EC 2.2.1.6). Catalysed by acetolactate synthase I/II/III large subunit: QEN71_16935, QEN71_24220, QEN71_24490, QEN71_29225, QEN71_31345, ilvB (QEN71_38245), ilvB (QEN71_40210); acetolactate synthase I/III small subunit: ilvN (QEN71_24215).
Step 2: (S)-2-Acetolactate <=> 3-Hydroxy-3-methyl-2-oxobutanoic acid (R05071, EC 1.1.1.86). Catalysed by ketol-acid reductoisomerase: ilvC (QEN71_24210), ilvC (QEN71_35985).
Step 3: 3-Hydroxy-3-methyl-2-oxobutanoic acid => (R)-2,3-Dihydroxy-3-methylbutanoate. (R)-2,3-Dihydroxy-3-methylbutanoate + NADP+ <=> 3-Hydroxy-3-methyl-2-oxobutanoic acid + NADPH + H+ (R04440, EC 1.1.1.86). Catalysed by ketol-acid reductoisomerase: ilvC.
- Alternative to steps 2-3: (S)-2-Acetolactate => (R)-2,3-Dihydroxy-3-methylbutanoate. (R)-2,3-Dihydroxy-3-methylbutanoate + NADP+ <=> (S)-2-Acetolactate + NADPH + H+ (R04439, EC 1.1.1.86). Catalysed by ketol-acid reductoisomerase: ilvC.
Step 4: (R)-2,3-Dihydroxy-3-methylbutanoate <=> 3-Methyl-2-oxobutanoic acid. (R)-2,3-Dihydroxy-3-methylbutanoate <=> 3-Methyl-2-oxobutanoic acid + H2O (R04441, EC 4.2.1.9). Catalysed by dihydroxy-acid dehydratase: ilvD (QEN71_21090), ilvD (QEN71_25180), ilvD (QEN71_35705).
Step 5: 3-Methyl-2-oxobutanoic acid <=> L-Valine. L-Valine + 2-Oxoglutarate <=> 3-Methyl-2-oxobutanoic acid + L-Glutamate (R01214, EC 2.6.1.42). Catalysed by branched-chain amino acid aminotransferase: QEN71_02410.
Step 6: New starting compound: 2-Oxobutanoate <=> (S)-2-Aceto-2-hydroxybutanoate. Pyruvate + 2-Oxobutanoate <=> (S)-2-Aceto-2-hydroxybutanoate + CO2 (R08648, EC 2.2.1.6). Catalysed by acetolactate synthase I/II/III large subunit: QEN71_16935, QEN71_24220, QEN71_24490, QEN71_29225, QEN71_31345, ilvB; acetolactate synthase I/III small subunit: ilvN.
Step 7: (S)-2-Aceto-2-hydroxybutanoate <=> (R)-3-Hydroxy-3-methyl-2-oxopentanoate (R05069, EC 1.1.1.86). Catalysed by ketol-acid reductoisomerase: ilvC.
Step 8: (R)-3-Hydroxy-3-methyl-2-oxopentanoate => (R)-2,3-Dihydroxy-3-methylpentanoate. (R)-2,3-Dihydroxy-3-methylpentanoate + NADP+ <=> (R)-3-Hydroxy-3-methyl-2-oxopentanoate + NADPH + H+ (R05068, EC 1.1.1.86). Catalysed by ketol-acid reductoisomerase: ilvC.
Step 9: (R)-2,3-Dihydroxy-3-methylpentanoate <=> (S)-3-Methyl-2-oxopentanoic acid. (R)-2,3-Dihydroxy-3-methylpentanoate <=> (S)-3-Methyl-2-oxopentanoic acid + H2O (R05070, EC 4.2.1.9). Catalysed by dihydroxy-acid dehydratase: ilvD.
Step 10: (S)-3-Methyl-2-oxopentanoic acid <=> L-Isoleucine. L-Isoleucine + 2-Oxoglutarate <=> (S)-3-Methyl-2-oxopentanoic acid + L-Glutamate (R02199, EC 2.6.1.42). Catalysed by branched-chain amino acid aminotransferase: QEN71_02410.

Reaction sequence 9
Step 1: L-Glutamate <=> L-Glutamyl-tRNA(Glu). tRNA(Glu) + L-Glutamate + ATP <=> L-Glutamyl-tRNA(Glu) + Diphosphate + AMP (R05578, EC 6.1.1.17). Catalysed by glutamyl-tRNA synthetase: gltX (QEN71_06200).
Step 2: L-Glutamyl-tRNA(Glu) <=> (S)-4-Amino-5-oxopentanoate. L-Glutamyl-tRNA(Glu) + NADPH + H+ <=> (S)-4-Amino-5-oxopentanoate + tRNA(Glu) + NADP+ (R04109, EC 1.2.1.70). Catalysed by glutamyl-tRNA reductase: hemA (QEN71_27660).
Step 3: (S)-4-Amino-5-oxopentanoate <=> 5-Aminolevulinate. 5-Aminolevulinate <=> (S)-4-Amino-5-oxopentanoate (R02272, EC 5.4.3.8). Catalysed by glutamate-1-semialdehyde 2,1-aminomutase: hemL (QEN71_03305), QEN71_35330.
Step 4: 5-Aminolevulinate <=> Porphobilinogen. 2 5-Aminolevulinate <=> Porphobilinogen + 2 H2O (R00036, EC 4.2.1.24). Catalysed by porphobilinogen synthase: hemB (QEN71_28110).
Step 5: Porphobilinogen <=> Hydroxymethylbilane. 4 Porphobilinogen + H2O <=> Hydroxymethylbilane + 4 Ammonia (R00084, EC 2.5.1.61). Catalysed by hydroxymethylbilane synthase: hemC (QEN71_24945).
Step 6: Hydroxymethylbilane <=> Uroporphyrinogen III. Hydroxymethylbilane <=> Uroporphyrinogen III + H2O (R03165, EC 4.2.1.75). Catalysed by uroporphyrinogen III methyltransferase / synthase: hemDX (QEN71_24940).
Step 7: Uroporphyrinogen III <=> Coproporphyrinogen III. Uroporphyrinogen III <=> Coproporphyrinogen III + 4 CO2 (R03197, EC 4.1.1.37). Catalysed by uroporphyrinogen decarboxylase: hemE (QEN71_29260).
Step 8: Coproporphyrinogen III <=> Protoporphyrinogen IX. Coproporphyrinogen III + Oxygen <=> Protoporphyrinogen IX + 2 CO2 + 2 H2O (R03220, EC 1.3.3.3). Catalysed by coproporphyrinogen III oxidase: hemF (QEN71_24400). Alternatively: Coproporphyrinogen III + 2 S-Adenosyl-L-methionine <=> Protoporphyrinogen IX + 2 CO2 + 2 L-Methionine + 2 5'-Deoxyadenosine (R06895, EC 1.3.98.3). Catalysed by oxygen-independent coproporphyrinogen III oxidase: hemN (QEN71_03200), QEN71_42040.
Step 9: Protoporphyrinogen IX <=> Protoporphyrin. Protoporphyrinogen IX + 3 Acceptor <=> Protoporphyrin + 3 Reduced acceptor (R12605, EC 1.3.99.-). Catalysed by protoporphyrinogen IX oxidase: QEN71_26930.
Step 10: Protoporphyrin <=> Heme. Protoporphyrin + Fe2+ <=> Heme + 2 H+ (R00310, EC 4.98.1.1). Catalysed by protoporphyrin/coproporphyrin ferrochelatase: hemH (QEN71_26515).

Reaction sequence 10
Step 1: 5-Phospho-alpha-D-ribose 1-diphosphate <=> 1-(5-Phospho-D-ribosyl)-ATP. 1-(5-Phospho-D-ribosyl)-ATP + Diphosphate <=> ATP + 5-Phospho-alpha-D-ribose 1-diphosphate (R01071, EC 2.4.2.17). Catalysed by ATP phosphoribosyltransferase: hisG (QEN71_27865); ATP phosphoribosyltransferase regulatory subunit: QEN71_06025.
Step 2: 1-(5-Phospho-D-ribosyl)-ATP <=> Phosphoribosyl-AMP. 1-(5-Phospho-D-ribosyl)-ATP + H2O <=> Phosphoribosyl-AMP + Diphosphate (R04035, EC 3.6.1.31). Catalysed by phosphoribosyl-ATP pyrophosphohydrolase: QEN71_27820.
Step 3: Phosphoribosyl-AMP <=> 5-(5-Phospho-D-ribosylaminoformimino)-1-(5-phosphoribosyl)-imidazole-4-carboxamide. Phosphoribosyl-AMP + H2O <=> 5-(5-Phospho-D-ribosylaminoformimino)-1-(5-phosphoribosyl)-imidazole-4-carboxamide (R04037, EC 3.5.4.19). Catalysed by phosphoribosyl-AMP cyclohydrolase: hisI (QEN71_27825).
Step 4: 5-(5-Phospho-D-ribosylaminoformimino)-1-(5-phosphoribosyl)-imidazole-4-carboxamide <=> N-(5'-Phospho-D-1'-ribulosylformimino)-5-amino-1-(5''-phospho-D-ribosyl)-4-imidazolecarboxamide (R04640, EC 5.3.1.16). Catalysed by phosphoribosylformimino-5-aminoimidazole carboxamide ribotide isomerase: hisA (QEN71_27835), QEN71_32715.
Step 5: N-(5'-Phospho-D-1'-ribulosylformimino)-5-amino-1-(5''-phospho-D-ribosyl)-4-imidazolecarboxamide <=> D-erythro-1-(Imidazol-4-yl)glycerol 3-phosphate. N-(5'-Phospho-D-1'-ribulosylformimino)-5-amino-1-(5''-phospho-D-ribosyl)-4-imidazolecarboxamide + L-Glutamine <=> D-erythro-1-(Imidazol-4-yl)glycerol 3-phosphate + 1-(5'-Phosphoribosyl)-5-amino-4-imidazolecarboxamide + L-Glutamate (R04558, EC 4.3.2.10). Catalysed by imidazole glycerol-phosphate synthase subunit HisF: hisF (QEN71_27830); imidazole glycerol-phosphate synthase subunit HisH: hisH (QEN71_27840).
Step 6: D-erythro-1-(Imidazol-4-yl)glycerol 3-phosphate <=> 3-(Imidazol-4-yl)-2-oxopropyl phosphate. D-erythro-1-(Imidazol-4-yl)glycerol 3-phosphate <=> 3-(Imidazol-4-yl)-2-oxopropyl phosphate + H2O (R03457, EC 4.2.1.19). Catalysed by imidazoleglycerol-phosphate dehydratase: hisB (QEN71_27850).
Step 7: 3-(Imidazol-4-yl)-2-oxopropyl phosphate <=> L-Histidinol phosphate. L-Histidinol phosphate + 2-Oxoglutarate <=> 3-(Imidazol-4-yl)-2-oxopropyl phosphate + L-Glutamate (R03243, EC 2.6.1.9). Catalysed by histidinol-phosphate aminotransferase: hisC (QEN71_01680), hisC (QEN71_04075), hisC (QEN71_27855).
Step 8: L-Histidinol phosphate <=> L-Histidinol. L-Histidinol phosphate + H2O <=> L-Histidinol + Orthophosphate (R03013, EC 3.1.3.15). Catalysed by histidinol-phosphatase: QEN71_26455.
Step 9: L-Histidinol <=> L-Histidinal. L-Histidinol + NAD+ <=> L-Histidinal + NADH + H+ (R03012, EC 1.1.1.23). Catalysed by histidinol dehydrogenase: hisD (QEN71_27860).
Step 10: L-Histidinal <=> L-Histidine. L-Histidinal + H2O + NAD+ <=> L-Histidine + NADH + H+ (R01163, EC 1.1.1.23). Catalysed by histidinol dehydrogenase: hisD.

Reaction sequence 11
Step 1: L-Aspartate <=> 4-Phospho-L-aspartate. ATP + L-Aspartate <=> ADP + 4-Phospho-L-aspartate (R00480, EC 2.7.2.4). Catalysed by aspartate kinase: QEN71_06150.
Step 2: 4-Phospho-L-aspartate <=> L-Aspartate 4-semialdehyde. L-Aspartate 4-semialdehyde + Orthophosphate + NADP+ <=> 4-Phospho-L-aspartate + NADPH + H+ (R02291, EC 1.2.1.11). Catalysed by aspartate-semialdehyde dehydrogenase: asd (QEN71_17625).
Step 3: L-Aspartate 4-semialdehyde <=> (2S,4S)-4-Hydroxy-2,3,4,5-tetrahydrodipicolinate. L-Aspartate 4-semialdehyde + Pyruvate <=> (2S,4S)-4-Hydroxy-2,3,4,5-tetrahydrodipicolinate + H2O (R10147, EC 4.3.3.7). Catalysed by 4-hydroxy-tetrahydrodipicolinate synthase: dapA (QEN71_05940), QEN71_11050, dapA (QEN71_20635), dapA (QEN71_30490), QEN71_34270, QEN71_35835, QEN71_35885, QEN71_39620, QEN71_41280.
Step 4: (2S,4S)-4-Hydroxy-2,3,4,5-tetrahydrodipicolinate <=> 2,3,4,5-Tetrahydrodipicolinate. 2,3,4,5-Tetrahydrodipicolinate + NAD+ + H2O <=> (2S,4S)-4-Hydroxy-2,3,4,5-tetrahydrodipicolinate + NADH + H+ (R04198, EC 1.17.1.8). Catalysed by 4-hydroxy-tetrahydrodipicolinate reductase: dapB (QEN71_26965). Alternatively: 2,3,4,5-Tetrahydrodipicolinate + NADP+ + H2O <=> (2S,4S)-4-Hydroxy-2,3,4,5-tetrahydrodipicolinate + NADPH + H+ (R04199, EC 1.17.1.8). Catalysed by 4-hydroxy-tetrahydrodipicolinate reductase: dapB.
Step 5: 2,3,4,5-Tetrahydrodipicolinate <=> N-Succinyl-2-L-amino-6-oxoheptanedioate. Succinyl-CoA + 2,3,4,5-Tetrahydrodipicolinate + H2O <=> CoA + N-Succinyl-2-L-amino-6-oxoheptanedioate (R04365, EC 2.3.1.117). Catalysed by 2,3,4,5-tetrahydropyridine-2,6-dicarboxylate N-succinyltransferase: dapD (QEN71_06365).
Step 6: N-Succinyl-2-L-amino-6-oxoheptanedioate <=> N-Succinyl-LL-2,6-diaminoheptanedioate. N-Succinyl-LL-2,6-diaminoheptanedioate + 2-Oxoglutarate <=> N-Succinyl-2-L-amino-6-oxoheptanedioate + L-Glutamate (R04475, EC 2.6.1.17). Catalysed by acetylornithine/N-succinyldiaminopimelate aminotransferase: QEN71_03130; N-succinyldiaminopimelate aminotransferase: dapC (QEN71_06370).
Step 7: N-Succinyl-LL-2,6-diaminoheptanedioate <=> LL-2,6-Diaminoheptanedioate. N-Succinyl-LL-2,6-diaminoheptanedioate + H2O <=> Succinate + LL-2,6-Diaminoheptanedioate (R02734, EC 3.5.1.18). Catalysed by succinyl-diaminopimelate desuccinylase: dapE (QEN71_06355).
Step 8: LL-2,6-Diaminoheptanedioate <=> meso-2,6-Diaminoheptanedioate (R02735, EC 5.1.1.7). Catalysed by diaminopimelate epimerase: dapF (QEN71_00365).
Step 9: meso-2,6-Diaminoheptanedioate <=> L-Lysine. meso-2,6-Diaminoheptanedioate <=> L-Lysine + CO2 (R00451, EC 4.1.1.20). Catalysed by diaminopimelate decarboxylase: lysA (QEN71_28075).

Reaction sequence 12
Step 1: Cob(II)yrinate a,c diamide <=> Adenosyl cobyrinate a,c diamide. 2 ATP + 2 Cob(II)yrinate a,c diamide + [Reduced NADPH---hemoprotein reductase] <=> 2 Triphosphate + 2 Adenosyl cobyrinate a,c diamide + [Oxidized NADPH---hemoprotein reductase] (R12184, EC 2.5.1.17). Catalysed by cob(I)alamin adenosyltransferase: QEN71_26565; cob(I)alamin adenosyltransferase: cobO (QEN71_08695).
Step 2: Adenosyl cobyrinate a,c diamide <=> Adenosyl cobyrinate hexaamide. Adenosyl cobyrinate a,c diamide + 4 L-Glutamine + 4 ATP + 4 H2O <=> Adenosyl cobyrinate hexaamide + 4 L-Glutamate + 4 Orthophosphate + 4 ADP (R05225, EC 6.3.5.10). Catalysed by adenosylcobyric acid synthase: QEN71_25090.
Step 3: Adenosyl cobyrinate hexaamide <=> Adenosyl cobinamide. ATP + Adenosyl cobyrinate hexaamide + (R)-1-Aminopropan-2-ol <=> ADP + Orthophosphate + Adenosyl cobinamide (R07302, EC 6.3.1.10). Catalysed by cobalamin biosynthesis protein CobC: cobD (QEN71_25105); adenosylcobinamide-phosphate synthase: QEN71_04235, cbiB (QEN71_25100).
Step 4: Adenosyl cobinamide <=> Adenosyl cobinamide phosphate. Adenosyl cobinamide + ATP <=> Adenosyl cobinamide phosphate + ADP (R05221, EC 2.7.1.156). Catalysed by adenosylcobinamide kinase / adenosylcobinamide-phosphate guanylyltransferase: cobU (QEN71_25095). Alternatively: Adenosyl cobinamide + GTP <=> Adenosyl cobinamide phosphate + GDP (R06558, EC 2.7.1.156). Catalysed by adenosylcobinamide kinase / adenosylcobinamide-phosphate guanylyltransferase: cobU.
- Alternative to steps 3-4: Adenosyl cobyrinate hexaamide <=> Adenosyl cobinamide phosphate. Adenosyl cobyrinate hexaamide + D-1-Aminopropan-2-ol O-phosphate + ATP <=> Adenosyl cobinamide phosphate + ADP + Orthophosphate (R06529, EC 6.3.1.10). Catalysed by cobalamin biosynthesis protein CobC: cobD; adenosylcobinamide-phosphate synthase: QEN71_04235, cbiB.
Step 5: Adenosyl cobinamide phosphate <=> Adenosine-GDP-cobinamide. Adenosyl cobinamide phosphate + GTP <=> Adenosine-GDP-cobinamide + Diphosphate (R05222, EC 2.7.7.62). Catalysed by adenosylcobinamide kinase / adenosylcobinamide-phosphate guanylyltransferase: cobU.
Step 6: New starting compound: Dimethylbenzimidazole <=> N1-(5-Phospho-alpha-D-ribosyl)-5,6-dimethylbenzimidazole. Nicotinate D-ribonucleotide + Dimethylbenzimidazole <=> Nicotinate + N1-(5-Phospho-alpha-D-ribosyl)-5,6-dimethylbenzimidazole + H+ (R04148, EC 2.4.2.21). Catalysed by nicotinate-nucleotide--dimethylbenzimidazole phosphoribosyltransferase: cobT (QEN71_25125).
Step 7: N1-(5-Phospho-alpha-D-ribosyl)-5,6-dimethylbenzimidazole <=> alpha-Ribazole. N1-(5-Phospho-alpha-D-ribosyl)-5,6-dimethylbenzimidazole + H2O <=> alpha-Ribazole + Orthophosphate (R04594, EC 3.1.3.73). Catalysed by alpha-ribazole phosphatase: cobC (QEN71_25115).
Step 8: Adenosine-GDP-cobinamide + alpha-Ribazole <=> Cobamide coenzyme. Cobamide coenzyme + GMP <=> Adenosine-GDP-cobinamide + alpha-Ribazole (R05223, EC 2.7.8.26). Catalysed by adenosylcobinamide-GDP ribazoletransferase: QEN71_25120.

Reaction sequence 13
Step 1: Oxaloacetate <=> Phosphoenolpyruvate. GTP + Oxaloacetate <=> GDP + Phosphoenolpyruvate + CO2 (R00431, EC 4.1.1.32). Catalysed by phosphoenolpyruvate carboxykinase (GTP): QEN71_00130. Alternatively: ITP + Oxaloacetate <=> IDP + Phosphoenolpyruvate + CO2 (R00726, EC 4.1.1.32). Catalysed by phosphoenolpyruvate carboxykinase (GTP): QEN71_00130.
Step 2: Phosphoenolpyruvate <=> 2-Phospho-D-glycerate. 2-Phospho-D-glycerate <=> Phosphoenolpyruvate + H2O (R00658, EC 4.2.1.11). Catalysed by enolase 1/2/3: eno (QEN71_05880), eno (QEN71_41500).
Step 3: 2-Phospho-D-glycerate <=> 3-Phospho-D-glycerate (R01518, EC 5.4.2.11). Catalysed by 2,3-bisphosphoglycerate-dependent phosphoglycerate mutase: gpmA (QEN71_01445); 2,3-bisphosphoglycerate-dependent phosphoglycerate mutase: QEN71_26800.
Step 4: 3-Phospho-D-glycerate <=> 3-Phospho-D-glyceroyl phosphate. Reaction R01512 (QEN71_02425), as in step 2 of reaction sequence 4.
Step 5: 3-Phospho-D-glyceroyl phosphate <=> D-Glyceraldehyde 3-phosphate. Reaction R01061 (gap), as in step 3 of reaction sequence 4.
Step 6: D-Glyceraldehyde 3-phosphate <=> Glycerone phosphate. Reaction R01015 (tpiA), as in step 4 of reaction sequence 4.
Step 7: Glycerone phosphate + D-Glyceraldehyde 3-phosphate <=> D-Fructose 1,6-bisphosphate. Reaction R01068 (QEN71_13015, fba), as in step 5 of reaction sequence 4.
Step 8: D-Fructose 1,6-bisphosphate <=> D-Fructose 6-phosphate. Reaction R00762 (QEN71_03770, QEN71_32770, QEN71_34110), as in step 6 of reaction sequence 4.

Reaction sequence 14
Step 1: Chorismate <=> 4-Hydroxybenzoate. 4-Hydroxybenzoate + Pyruvate <=> Chorismate (R01302, EC 4.1.3.40). Catalysed by chorismate lyase: QEN71_24625.
Step 2: 4-Hydroxybenzoate + all-trans-Polyprenyl diphosphate <=> 4-Hydroxy-3-polyprenylbenzoate. all-trans-Polyprenyl diphosphate + 4-Hydroxybenzoate <=> 4-Hydroxy-3-polyprenylbenzoate + Diphosphate (R05000, EC 2.5.1.39). Catalysed by 4-hydroxybenzoate polyprenyltransferase: ubiA (QEN71_26600).
Step 3: 4-Hydroxy-3-polyprenylbenzoate <=> 2-Polyprenylphenol. 2-Polyprenylphenol + CO2 <=> 4-Hydroxy-3-polyprenylbenzoate (R04985, EC 4.1.1.98). Catalysed by 4-hydroxy-3-polyprenylbenzoate decarboxylase: QEN71_03260; flavin prenyltransferase: QEN71_19525, QEN71_27680.
Step 4: 2-Polyprenylphenol <=> 2-Polyprenyl-6-hydroxyphenol. 2-Polyprenylphenol + NADPH + H+ + Oxygen <=> 2-Polyprenyl-6-hydroxyphenol + NADP+ + H2O (R08768, EC 1.14.13.240). Catalysed by 2-polyprenylphenol 6-hydroxylase: QEN71_27590.
Step 5: 2-Polyprenyl-6-hydroxyphenol <=> 2-Polyprenyl-6-methoxyphenol. 2-Polyprenyl-6-hydroxyphenol + S-Adenosyl-L-methionine <=> 2-Polyprenyl-6-methoxyphenol + S-Adenosyl-L-homocysteine (R08769, EC 2.1.1.222). Catalysed by 2-polyprenyl-6-hydroxyphenyl methylase / 3-demethylubiquinone-9 3-methyltransferase: ubiG (QEN71_04045).
Step 6: 2-Polyprenyl-6-methoxyphenol <=> 2-Methoxy-6-all-trans-polyprenyl-1,4-benzoquinol. 2-Polyprenyl-6-methoxyphenol + Oxygen <=> 2-Methoxy-6-all-trans-polyprenyl-1,4-benzoquinol + H2O (R12658, EC 1.14.13.-). Catalysed by 2-octaprenyl-6-methoxyphenol hydroxylase: QEN71_26760.
Step 7: 2-Methoxy-6-all-trans-polyprenyl-1,4-benzoquinol <=> 5-Methoxy-2-methyl-3-(all-trans-polyprenyl)benzene-1,4-diol. S-Adenosyl-L-methionine + 2-Methoxy-6-all-trans-polyprenyl-1,4-benzoquinol <=> S-Adenosyl-L-homocysteine + 5-Methoxy-2-methyl-3-(all-trans-polyprenyl)benzene-1,4-diol (R09737, EC 2.1.1.201). Catalysed by demethylmenaquinone methyltransferase / 2-methoxy-6-polyprenyl-1,4-benzoquinol methylase: ubiE (QEN71_02005).
Step 8: 5-Methoxy-2-methyl-3-(all-trans-polyprenyl)benzene-1,4-diol <=> 3-Demethylubiquinol. 5-Methoxy-2-methyl-3-(all-trans-polyprenyl)benzene-1,4-diol + Reduced acceptor + Oxygen <=> 3-Demethylubiquinol + Acceptor + H2O (R12067, EC 1.14.99.60). Catalysed by 3-demethoxyubiquinol 3-hydroxylase: coq7 (QEN71_27440).
Step 9: 3-Demethylubiquinol <=> Ubiquinol. S-Adenosyl-L-methionine + 3-Demethylubiquinol <=> S-Adenosyl-L-homocysteine + Ubiquinol (R12657, EC 2.1.1.64). Catalysed by 2-polyprenyl-6-hydroxyphenyl methylase / 3-demethylubiquinone-9 3-methyltransferase: ubiG.

Reaction sequence 15
Step 1: Oxaloacetate + Propanoyl-CoA <=> 2-Methylcitrate. 2-Methylcitrate + CoA <=> Propanoyl-CoA + Oxaloacetate + H2O (R00931, EC 2.3.3.5). Catalysed by 2-methylcitrate synthase: prpC.
Step 2: 2-Methylcitrate <=> 2-Methyl-trans-aconitate. 2-Methylcitrate <=> 2-Methyl-trans-aconitate + H2O (R11263, EC 4.2.1.117). Catalysed by 2-methylcitrate dehydratase (2-methyl-trans-aconitate forming): acnD (QEN71_31055).
Step 3: 2-Methyl-trans-aconitate <=> (Z)-But-2-ene-1,2,3-tricarboxylate (R11264, EC 5.3.3.-). Catalysed by 2-methylaconitate isomerase: prpF (QEN71_31050).
- Alternative to steps 2-3: 2-Methylcitrate <=> (Z)-But-2-ene-1,2,3-tricarboxylate. 2-Methylcitrate <=> (Z)-But-2-ene-1,2,3-tricarboxylate + H2O (R04424, EC 4.2.1.79). Catalysed by 2-methylcitrate dehydratase: QEN71_17540, QEN71_32940.
Step 4: (Z)-But-2-ene-1,2,3-tricarboxylate <=> (2S,3R)-3-Hydroxybutane-1,2,3-tricarboxylate. (2S,3R)-3-Hydroxybutane-1,2,3-tricarboxylate <=> (Z)-But-2-ene-1,2,3-tricarboxylate + H2O (R04425, EC 4.2.1.99). Catalysed by aconitate hydratase 2 / 2-methylisocitrate dehydratase: acnB; aconitate hydratase A / 2-methylisocitrate dehydratase: acnA.
Step 5: (2S,3R)-3-Hydroxybutane-1,2,3-tricarboxylate <=> Succinate. (2S,3R)-3-Hydroxybutane-1,2,3-tricarboxylate <=> Pyruvate + Succinate (R00409, EC 4.1.3.30). Catalysed by isocitrate/methylisocitrate lyase: aceA (QEN71_06270); methylisocitrate lyase: prpB (QEN71_17555), prpB (QEN71_31065).
Step 6: Succinate <=> Fumarate. Reaction R02164 (sdhA, QEN71_17590, QEN71_38655, sdhC, sdhD), as in step 8 of reaction sequence 3.
Step 7: Fumarate <=> (S)-Malate. Reaction R01082 (QEN71_23775, fumC), as in step 9 of reaction sequence 3.
Step 8: (S)-Malate <=> Oxaloacetate. Reaction R00342 (QEN71_17565), as in step 10 of reaction sequence 3.

Reaction sequence 16
Step 1: ADP <=> dADP. dADP + Thioredoxin disulfide + H2O <=> Thioredoxin + ADP (R02017, EC 1.17.4.1). Catalysed by ribonucleoside-diphosphate reductase alpha chain: QEN71_08300, QEN71_27215; ribonucleoside-diphosphate reductase beta chain: QEN71_27205.
Step 2: dADP <=> dATP. ATP + dADP <=> ADP + dATP (R01137, EC 2.7.4.6). Catalysed by nucleoside-diphosphate kinase: ndk (QEN71_05960).
Step 3: New starting compound: GDP <=> dGDP. dGDP + Thioredoxin disulfide + H2O <=> GDP + Thioredoxin (R02019, EC 1.17.4.1). Catalysed by ribonucleoside-diphosphate reductase alpha chain: QEN71_08300, QEN71_27215; ribonucleoside-diphosphate reductase beta chain: QEN71_27205.
Step 4: dGDP <=> dGTP. ATP + dGDP <=> ADP + dGTP (R01857, EC 2.7.4.6). Catalysed by nucleoside-diphosphate kinase: ndk.
Step 5: New starting compound: CDP <=> dCDP. dCDP + Thioredoxin disulfide + H2O <=> Thioredoxin + CDP (R02024, EC 1.17.4.1). Catalysed by ribonucleoside-diphosphate reductase alpha chain: QEN71_08300, QEN71_27215; ribonucleoside-diphosphate reductase beta chain: QEN71_27205.
Step 6: dCDP <=> dCTP. ATP + dCDP <=> ADP + dCTP (R02326, EC 2.7.4.6). Catalysed by nucleoside-diphosphate kinase: ndk.
Step 7: New starting compound: UDP <=> dUDP. dUDP + Thioredoxin disulfide + H2O <=> Thioredoxin + UDP (R02018, EC 1.17.4.1). Catalysed by ribonucleoside-diphosphate reductase alpha chain: QEN71_08300, QEN71_27215; ribonucleoside-diphosphate reductase beta chain: QEN71_27205.
Step 8: dUDP <=> dUTP. ATP + dUDP <=> ADP + dUTP (R02331, EC 2.7.4.6). Catalysed by nucleoside-diphosphate kinase: ndk.

Reaction sequence 17
Step 1: L-Aspartate <=> Iminoaspartate. L-Aspartate + Oxygen <=> Iminoaspartate + Hydrogen peroxide (R00481, EC 1.4.3.16). Catalysed by L-aspartate oxidase: nadB (QEN71_03070). Alternatively: L-Aspartate + NAD+ <=> Iminoaspartate + NADH + H+ (R07410, EC 1.4.1.21). Catalysed by aspartate dehydrogenase: QEN71_16940, QEN71_41325. Alternatively: L-Aspartate + NADP+ <=> Iminoaspartate + NADPH + H+ (R07407, EC 1.4.1.21). Catalysed by aspartate dehydrogenase: QEN71_16940, QEN71_41325.
Step 2: Iminoaspartate <=> Quinolinate. Quinolinate + 2 H2O + Orthophosphate <=> Iminoaspartate + Glycerone phosphate (R04292, EC 2.5.1.72). Catalysed by quinolinate synthase: nadA (QEN71_03060).
Step 3: Quinolinate <=> Nicotinate D-ribonucleotide. Nicotinate D-ribonucleotide + Diphosphate + CO2 <=> Quinolinate + 5-Phospho-alpha-D-ribose 1-diphosphate (R03348, EC 2.4.2.19). Catalysed by nicotinate-nucleotide pyrophosphorylase (carboxylating): nadC (QEN71_03065).
Step 4: Nicotinate D-ribonucleotide <=> Deamino-NAD+. ATP + Nicotinate D-ribonucleotide <=> Diphosphate + Deamino-NAD+ (R03005, EC 2.7.7.18). Catalysed by nicotinate-nucleotide adenylyltransferase: QEN71_24405.
Step 5: Deamino-NAD+ <=> NAD+. ATP + Deamino-NAD+ + Ammonia <=> AMP + Diphosphate + NAD+ (R00189, EC 6.3.1.5). Catalysed by NAD+ synthase: nadE (QEN71_18865), nadE (QEN71_21230). Alternatively: ATP + Deamino-NAD+ + L-Glutamine + H2O <=> AMP + Diphosphate + NAD+ + L-Glutamate (R00257, EC 6.3.5.1). Catalysed by NAD+ synthase (glutamine-hydrolysing): QEN71_24890.

This pathway is Metabolic pathways - Paraburkholderia sabiae.
KEGG pathway psaa01100
